Pathway: Ascorbate and aldarate metabolism - Paenibacillus polymyxa SC2
KEGG pathway ppm00053
Organism: Paenibacillus polymyxa SC2 (Prokaryotes > Bacteria > Bacilli > Paenibacillus)
Derived from the reference map by orthology, which does not show that the pathway is active here.
Class: Metabolism > Carbohydrate metabolism

Reactions:
* UDP-glucose => UDP-glucuronate. UDP-glucose + H2O + 2 NAD+ <=> UDP-glucuronate + 2 NADH + 2 H+ (R00286, EC 1.1.1.22). Catalysed by UDPglucose 6-dehydrogenase: ugdH (PPSC2_05860), tuaD (PPSC2_05940).
* beta-D-Glucuronoside => D-Glucuronate. H2O + beta-D-Glucuronoside <=> D-Glucuronate + Alcohol (R01478, EC 3.2.1.31). Catalysed by beta-glucuronidase: gusB (PPSC2_12705).
* Ascorbate => L-Ascorbate 6-phosphate. Protein N(pi)-phospho-L-histidine + Ascorbate <=> Protein histidine + L-Ascorbate 6-phosphate (R07671, EC 2.7.1.194). Catalysed by ascorbate PTS system EIIC component: sgaT (PPSC2_18490).
* L-Ribulose 5-phosphate <=> D-Xylulose 5-phosphate (R05850, EC 5.1.3.4). Catalysed by L-ribulose-5-phosphate 4-epimerase: araD3 (PPSC2_25180).
* D-Glucuronolactone <=> D-Glucarate. D-Glucuronolactone + NAD+ + 2 H2O <=> D-Glucarate + NADH + H+ (R02957, EC 1.2.1.3). Catalysed by aldehyde dehydrogenase (NAD+): fusE (PPSC2_00395).
* 2,5-Dioxopentanoate <=> 2-Oxoglutarate. 2,5-Dioxopentanoate + NADP+ + H2O <=> 2-Oxoglutarate + NADPH + H+ (R00264, EC 1.2.1.3). Catalysed by aldehyde dehydrogenase (NAD+): fusE.
* D-Galacturonate => D-Galactaro-1,5-lactone. D-Galacturonate + NAD+ <=> D-Galactaro-1,5-lactone + NADH + H+ (R10841, EC 1.1.1.203). Catalysed by uronate dehydrogenase: agmE (PPSC2_17220).

Compounds on the reference map, across all species:
Pyruvate; 2-Oxoglutarate; UDP-glucose; Ascorbate; GDP-mannose; myo-Inositol; UDP-glucuronate; D-Glucuronate; D-Xylulose 5-phosphate; L-Arabinose; D-Galacturonate; 2,5-Dioxopentanoate; L-Arabinonate; 3-Dehydro-L-gulonate; 5-Dehydro-4-deoxy-D-glucarate; 2-Dehydro-3-deoxy-L-arabinonate; L-Gulonate; D-Glucarate; D-Galactarate; L-Gulono-1,4-lactone; Monodehydroascorbate; L-Ribulose 5-phosphate; L-Arabinono-1,4-lactone; L-Galactono-1,4-lactone; 2-Hydroxy-3-oxopropanoate; Threonate; L-Galactose; GDP-L-galactose; D-Glucuronolactone; 3-Dehydro-L-threonate; L-xylo-Hexulonolactone; L-Xylulose 5-phosphate; 2-Dehydro-3-deoxy-D-glucarate; (4R,5S)-4,5,6-Trihydroxy-2,3-dioxohexanoate; D-Glucuronate 1-phosphate; L-Xylonate; L-Lyxonate; Dehydroascorbate; 3-Dehydro-L-gulonate 6-phosphate; L-Gulose; L-Gulose 1-phosphate; GDP-L-gulose; beta-L-Galactose 1-phosphate; L-Galactonate; L-Ascorbate 6-phosphate; D-Galactaro-1,5-lactone; D-Galactaro-1,4-lactone
